# Cardiolipin Biosynthesis CL(14:0/16:0/18:1(9Z)/22:0) (SMP0096567, PW097590)

Organism: Drosophila melanogaster
Category: Metabolic

## Steps
1. NADH + Dihydroxyacetone phosphate + Hydrogen Ion => NAD + Glycerol 3-phosphate; catalysed by Glycerol-3-phosphate dehydrogenase [NAD(+)], cytoplasmic (Gpdh)
2. Tetradecanoyl-CoA + Glycerol 3-phosphate => Coenzyme A + LPA(14:0/0:0); catalysed by BcDNA.GH07066 (mino)
3. Palmityl-CoA + LPA(14:0/0:0) => Coenzyme A + PA(14:0/16:0); catalysed by 1-acyl-sn-glycerol-3-phosphate acyltransferase (Agpat1)
4. Transport: PA(14:0/16:0) [Mitochondrial Outer Membrane] => PA(14:0/16:0) [Mitochondrial Inner Membrane]
5. Cytidine triphosphate + PA(14:0/16:0) => CDP-DG(14:0/16:0) + Pyrophosphate; catalysed by Phosphatidate cytidylyltransferase (CdsA-RA); EC 2.7.7.41
6. CDP-DG(14:0/16:0) + Glycerol 3-phosphate => PGP(14:0/16:0) + Cytidine monophosphate; catalysed by CDP-diacylglycerol--glycerol-3-phosphate 3-phosphatidyltransferase (PL D); EC 2.7.8.5
7. PGP(14:0/16:0) + Water => PG(14:0/16:0) + Phosphate; catalysed by Phosphatidylglycerophosphatase and protein-tyrosine phosphatase 1 (PTPMT1)
8. CDP-DG(18:1(9Z)/22:0) + PG(14:0/16:0) => Cytidine monophosphate + CL(14:0/16:0/18:1(9Z)/22:0); catalysed by Probable cardiolipin synthase (CMP-forming) (CLS)

## Linked pathways
Glycolysis via Dihydroxyacetone phosphate

## Proteins
Phosphatidate cytidylyltransferase (CdsA-RA, B6IDT4); BcDNA.GH07066 (mino, Q9Y137); 1-acyl-sn-glycerol-3-phosphate acyltransferase (Agpat1, Q9VYJ4); Glycerol-3-phosphate dehydrogenase [NAD(+)], cytoplasmic (Gpdh, Q9VML0); CDP-diacylglycerol--glycerol-3-phosphate 3-phosphatidyltransferase (PL D, Q9VE36); Phosphatidylglycerophosphatase and protein-tyrosine phosphatase 1 (PTPMT1, Q9VCI6); Probable cardiolipin synthase (CMP-forming) (CLS, Q9VBN4)

## Metabolites
CDP-DG(14:0/16:0); CDP-DG(18:1(9Z)/22:0); CL(14:0/16:0/18:1(9Z)/22:0); Coenzyme A; Cytidine monophosphate; Cytidine triphosphate; Dihydroxyacetone phosphate; Glycerol 3-phosphate; Hydrogen Ion; LPA(14:0/0:0); NAD; NADH; PA(14:0/16:0); PG(14:0/16:0); PGP(14:0/16:0); Palmityl-CoA; Phosphate; Pyrophosphate; Tetradecanoyl-CoA; Water

## Summary
Cardiolipin (CL) is an important component of the inner mitochondrial membrane where it constitutes about 20% of the total lipid composition. It is essential for the optimal function of numerous enzymes that are involved in mitochondrial energy metabolism (Wikipedia). Cardiolipin biosynthesis occurs mainly in the mitochondria, but there also exists an alternative synthesis route for CDP-diacylglycerol that takes place in the endoplasmic reticulum. This second route may supplement this pathway. All membrane-localized enzymes are coloured dark green in the image. First, dihydroxyacetone phosphate (or glycerone phosphate) from glycolysis is used by the cytosolic enzyme glycerol-3-phosphate dehydrogenase [NAD(+)] to synthesize sn-glycerol 3-phosphate. Second, the mitochondrial outer membrane enzyme glycerol-3-phosphate acyltransferase esterifies an acyl-group to the sn-1 position of sn-glycerol 3-phosphate to form 1-acyl-sn-glycerol 3-phosphate (lysophosphatidic acid or LPA). Third, the enzyme 1-acyl-sn-glycerol-3-phosphate acyltransferase converts LPA into phosphatidic acid (PA or 1,2-diacyl-sn-glycerol 3-phosphate) by esterifying an acyl-group to the sn-2 position of the glycerol backbone. PA is then transferred to the inner mitochondrial membrane to continue cardiolipin synthesis. Fourth, magnesium-dependent phosphatidate cytidylyltransferase catalyzes the conversion of PA into CDP-diacylglycerol. Fifth, CDP-diacylglycerol--glycerol-3-phosphate 3-phosphatidyltransferase synthesizes phosphatidylglycerophosphate (PGP). Sixth, phosphatidylglycerophosphatase and protein-tyrosine phosphatase dephosphorylates PGP to form phosphatidylglycerol (PG). Last, cardiolipin synthase catalyzes the synthesis of cardiolipin by transferring a phosphatidyl group from a second CDP-diacylglycerol to PG. It requires a divalent metal cation cofactor.

## References
PMID 21676256, PMID 22409430